One subsystem of iYL1228 strain model KP12777, a genome-scale metabolic model of Klebsiella pneumoniae strain KP12777: 8 reactions and 9 genes.

- Isocitrate → Glyoxylate + Succinate in the cytosol. Isocitrate lyase (EC 4.1.3.1), encoded by aceA [KPN_04396].
- Acetyl-CoA + Glyoxylate + H2O → CoA + H+ + L-Malate in the cytosol. Malate synthase (EC 2.3.3.9), encoded by aceB [KPN_04395].
- L-Malate + NAD+ → CO2 + NADH + Pyruvate in the cytosol. Malic enzyme (NAD) (EC 1.1.1.38, 1.1.1.39), encoded by sfcA [KPN_01847].
- L-Malate + NADP+ → CO2 + NADPH + Pyruvate in the cytosol. Malic enzyme (NADP) (EC 1.1.1.40), encoded by maeB [KPN_02797].
- H2O + Diphosphate → H+ + 2 Phosphate in the cytosol. Inorganic diphosphatase (EC 3.6.1.1), encoded by ppa [KPN_04621] or surE [KPN_03106] or ppx [KPN_02827].
- H2O + Inorganic triphosphate → H+ + Phosphate + Diphosphate in the cytosol. Inorganic triphosphatase (EC 3.6.1.25), encoded by ppx [KPN_02827] or surE [KPN_03106].
- CO2 + H2O + Phosphoenolpyruvate → H+ + Oxaloacetate + Phosphate in the cytosol. Phosphoenolpyruvate carboxylase (EC 4.1.1.31), encoded by ppc [KPN_04245].
- ATP C10H12N5O13P3 + Oxaloacetate → ADP C10H12N5O10P2 + CO2 + Phosphoenolpyruvate in the cytosol. Phosphoenolpyruvate carboxykinase (EC 4.1.1.49), encoded by pckA [KPN_03773].

Subsystem: Anaplerotic Reactions